Caprolactam degradation in an organism or community that the file does not name
Subsystem of irreversible_cochliobolus_maize_leaf_community (niazchebuet/mazie_CH), a genome-scale metabolic model of an organism or community that the file does not name. It holds 20 reactions and 2 genes.
The model file names no subsystems; reactions are grouped by the subsystem or pathway that their identifiers have in BiGG, VMH, KEGG or MetaCyc, so a group may be only a fragment of its pathway.

1. (fwd)
   Adipyl-CoA + FAD → 5-Carboxy-2-Pentenoyl-CoA + FADH2  (mitochondrion)
   Genes: GRMZM2G449033

2. (rev)
   5-Carboxy-2-Pentenoyl-CoA + FADH2 → Adipyl-CoA + FAD  (mitochondrion)
   Genes: GRMZM2G449033

3. (rev)
   AMP + Diphosphate + Adipyl-CoA → Adipate + ATP + CoA  (mitochondrion)
   Genes: GRMZM2G096020

4. (fwd)
   Adipate + ATP + CoA → AMP + Diphosphate + Adipyl-CoA  (mitochondrion)
   Genes: GRMZM2G096020

5. (fwd)
   Adipyl-CoA + FAD → 5-Carboxy-2-Pentenoyl-CoA + FADH2  (compartment p)
   Genes: GRMZM2G449033

6. (rev)
   5-Carboxy-2-Pentenoyl-CoA + FADH2 → Adipyl-CoA + FAD  (compartment p)
   Genes: GRMZM2G449033

7. (rev)
   Diphosphate + AMP + Adipyl-CoA → Adipate + ATP + CoA  (compartment p)
   Genes: GRMZM2G096020

8. (fwd)
   Adipate + ATP + CoA → Diphosphate + AMP + Adipyl-CoA  (compartment p)
   Genes: GRMZM2G096020

9. (fwd)
   Adipyl-CoA + FAD → FADH2 + 5-Carboxy-2-Pentenoyl-CoA  (compartment x)
   Genes: GRMZM2G449033

10. (rev)
   FADH2 + 5-Carboxy-2-Pentenoyl-CoA → Adipyl-CoA + FAD  (compartment x)
   Genes: GRMZM2G449033

11. (rev)
   AMP + Diphosphate + Adipyl-CoA → Adipate + ATP + CoA  (compartment x)
   Genes: GRMZM2G096020

12. (fwd)
   Adipate + ATP + CoA → AMP + Diphosphate + Adipyl-CoA  (compartment x)
   Genes: GRMZM2G096020

13. (fwd)
   Adipyl-CoA + FAD → 5-Carboxy-2-Pentenoyl-CoA + FADH2  (nucleus)
   Genes: GRMZM2G449033

14. (rev)
   5-Carboxy-2-Pentenoyl-CoA + FADH2 → Adipyl-CoA + FAD  (nucleus)
   Genes: GRMZM2G449033

15. (rev)
   AMP + Diphosphate + Adipyl-CoA → Adipate + ATP + CoA  (nucleus)
   Genes: GRMZM2G096020

16. (fwd)
   Adipate + ATP + CoA → AMP + Diphosphate + Adipyl-CoA  (nucleus)
   Genes: GRMZM2G096020

17. (fwd)
   Adipyl-CoA + FAD → 5-Carboxy-2-Pentenoyl-CoA + FADH2  (q)
   Genes: GRMZM2G449033

18. (rev)
   5-Carboxy-2-Pentenoyl-CoA + FADH2 → Adipyl-CoA + FAD  (q)
   Genes: GRMZM2G449033

19. (rev)
   Diphosphate + AMP + Adipyl-CoA → Adipate + CoA + ATP  (q)
   Genes: GRMZM2G096020

20. (fwd)
   Adipate + CoA + ATP → Diphosphate + AMP + Adipyl-CoA  (q)
   Genes: GRMZM2G096020

Genes: GRMZM2G449033, GRMZM2G096020